Path2Models BMID000000141421: Carbon fixation pathways in prokaryotes
Organism: Bacillus cereus (strain ATCC 10987)
26 reactions and 56 genes.
The model assigns no subsystems; reactions are grouped by the KEGG pathway of their KEGG reaction, so a group may be only a fragment of its pathway. Arrows are two-way because the pipeline did not curate directions.

1. Succinate:CoA ligase (ADP-forming), EC 6.2.1.4, 6.2.1.5
   ADP + phosphate + succinyl-CoA(5-) <=> CoA + succinate(2-) + ATP  (intracellular)
   Genes: BCE_3877 or BCE_3878

2. Succinate:(acceptor) oxidoreductase, EC 1.3.5.1, 1.3.99.1
   H(+) + succinate(2-) + FAD <=> H(+) + FADH2 + fumarate(2-)  (intracellular)
   Genes: BCE_4643 or BCE_4644 or BCE_4645

3. (S)-malate hydro-lyase (fumarate-forming), EC 4.2.1.2
   H2O + fumarate(2-) <=> (S)-malate  (intracellular)
   Genes: BCE_0539 or BCE_1841

4. (S)-malate:NAD+ oxidoreductase, EC 1.1.1.299, 1.1.1.37, 1.1.1.38
   H(+) + NADH(2-) + oxaloacetate <=> NAD(+) + (S)-malate  (intracellular)
   Genes: BCE_4723

5. succinyl-CoA:malate CoA-transferase, EC 2.8.3.-
   succinyl-CoA(5-) + (S)-malate <=> (S)-malyl-CoA + succinate(2-)  (intracellular)
   Genes: BCE_3877 or BCE_3878

6. (S)-3-Hydroxybutanoyl-CoA:NAD+ oxidoreductase, EC 1.1.1.157, 1.1.1.211, 1.1.1.35
   H(+) + NADH(2-) + acetoacetyl-CoA(4-) <=> (S)-3-hydroxybutanoyl-CoA(4-) + NAD(+)  (intracellular)
   Genes: BCE_5144 or BCE_5474

7. (S)-3-Hydroxybutanoyl-CoA hydro-lyase, EC 4.2.1.-, 4.2.1.116, 4.2.1.17, 4.2.1.55
   H2O + crotonoyl-CoA(4-) <=> (S)-3-hydroxybutanoyl-CoA(4-)  (intracellular)
   Genes: BCE_4651

8. isocitrate hydro-lyase (cis-aconitate-forming), EC 4.2.1.3
   H2O + cis-aconitate(3-) <=> isocitrate(3-)  (intracellular)
   Genes: BCE_3635

9. Isocitrate:NADP+ oxidoreductase (decarboxylating), EC 1.1.1.42
   CO(2) + 2-oxoglutarate + NADPH <=> NADP(+) + isocitrate(3-)  (intracellular)
   Genes: BCE_4724

10. 3-oxopropanoate:NADP+ oxidoreductase (CoA-malonylating), EC 1.2.1.-, 1.2.1.18, 1.2.1.75
   H(+) + malonyl-CoA(5-) + NADPH <=> CoA + 3-oxopropanoate + NADP(+)  (intracellular)
   Genes: BCE_2382

11. 5,10-methylenetetrahydrofolate:NADP+ oxidoreductase, EC 1.5.1.5
   (6R)-5,10-methylenetetrahydrofolate + NADP(+) <=> (6R)-5,10-methenyltetrahydrofolate + NADPH  (intracellular)
   Genes: BCE_4254

12. 5,10-Methenyltetrahydrofolate 5-hydrolase (decyclizing), EC 3.5.4.9, 6.3.4.3
   H2O + (6R)-5,10-methenyltetrahydrofolate <=> H(+) + 10-formyltetrahydrofolate(2-)  (intracellular)
   Genes: BCE_4254

13. Formate:tetrahydrofolate ligase (ADP-forming), EC 3.5.4.9, 6.3.4.3
   ATP + formate + (6S)-5,6,7,8-tetrahydrofolate <=> 10-formyltetrahydrofolate(2-) + ADP + phosphate  (intracellular)
   Genes: BCE_2187 or BCE_0326 or BCE_0327

14. formate:NADP+ oxidoreductase, EC 1.2.1.2, 1.2.1.43
   formate + NADP(+) <=> CO(2) + NADPH  (intracellular)
   Genes: BCE_0655 or BCE_3588

15. 2-oxoglutarate:ferredoxin oxidoreductase (decarboxylating), EC 1.2.7.3
   2 H(+) + CO(2) + 2 reduced ferredoxin + succinyl-CoA(5-) <=> CoA + 2 oxidized ferredoxin + 2-oxoglutarate  (intracellular)
   Genes: BCE_3808 or BCE_3809 or BCE_1379 or BCE_1380 or BCE_2801 or BCE_4018 or BCE_4235

16. pyruvate:ferredoxin 2-oxidoreductase (CoA-acetylating), EC 1.2.7.-, 1.2.7.1
   H(+) + CO(2) + reduced ferredoxin + acetyl-CoA(4-) <=> CoA + oxidized ferredoxin + pyruvate  (intracellular)
   Genes: BCE_0563 or BCE_2801 or BCE_2802 or BCE_2803 or BCE_2804 or BCE_4018 or BCE_4019 or BCE_4020 or BCE_4021 or BCE_4235

17. Pyruvate:carbon-dioxide ligase (ADP-forming), EC 6.4.1.1
   pyruvate + ATP + bicarbonate <=> H(+) + oxaloacetate + ADP + phosphate  (intracellular)
   Genes: BCE_3994

18. acetyl-CoA:oxaloacetate C-acetyltransferase [(pro-S)-carboxymethyl-forming, ADP-phosphorylating], EC 2.3.3.8, 4.1.3.6
   CoA + citrate + ATP <=> acetyl-CoA(4-) + oxaloacetate + ADP + phosphate  (intracellular)
   Genes: BCE_2376 or BCE_4725

19. Acetate:CoA ligase (AMP-forming), EC 6.2.1.1
   diphosphate(3-) + AMP + acetyl-CoA(4-) <=> CoA + acetate + ATP  (intracellular)
   Genes: BCE_2554 or BCE_4781 or BCE_4801

20. ATP:acetate phosphotransferase, EC 2.7.2.1, 2.7.2.15
   acetyl phosphate(2-) + ADP <=> acetate + ATP  (intracellular)
   Genes: BCE_4773

21. Acetyl-CoA:acetyl-CoA C-acetyltransferase, EC 2.3.1.16, 2.3.1.9
   CoA + acetoacetyl-CoA(4-) <=> 2 acetyl-CoA(4-)  (intracellular)
   Genes: BCE_3646 or BCE_4076 or BCE_5475

22. acetyl-CoA:phosphate acetyltransferase, EC 2.3.1.8
   CoA + acetyl phosphate(2-) <=> acetyl-CoA(4-) + phosphate  (intracellular)
   Genes: BCE_5516

23. Acetyl-CoA:carbon-dioxide ligase (ADP-forming), EC 6.4.1.2
   H(+) + malonyl-CoA(5-) + ADP + phosphate <=> acetyl-CoA(4-) + ATP + bicarbonate  (intracellular)
   Genes: BCE_2549 or BCE_2550 or BCE_3533 or BCE_4257 or BCE_4258 or BCE_4731 or BCE_4732

24. phosphate:oxaloacetate carboxy-lyase (adding phosphate;phosphoenolpyruvate-forming), EC 4.1.1.31
   H(+) + oxaloacetate + phosphate <=> CO(2) + H2O + phosphoenolpyruvate  (intracellular)
   Genes: BCE_4916

25. ATP:pyruvate,water phosphotransferase, EC 2.7.9.2
   H2O + pyruvate + ATP <=> 2 H(+) + AMP + phosphoenolpyruvate + phosphate  (intracellular)
   Genes: BCE_3137 or BCE_3352 or BCE_4729

26. citrate hydro-lyase (cis-aconitate-forming), EC 4.2.1.3, 4.2.1.4
   H2O + cis-aconitate(3-) <=> citrate  (intracellular)
   Genes: BCE_3635